A KEGG organism pathway
Organism: Brucella melitensis ATCC 23457 (Prokaryotes > Bacteria > Alphaproteobacteria > Brucella)
The steps and any description are KEGG's general ones. This genome's genes are matched to them by orthology.

Interactions and regulation (reference wiring, genes placed by orthology)
- Key: -> activation, -| inhibition, => induced expression, =| repressed expression, --- binding, -+- dissociation, ..> indirect effect, -/- lost interaction, ... state change.
- beta-Lactam antibiotics -| BMEA_A0124 [mrcA]/BMEA_A0622 [mrcA]/BMEA_A0954 [mrcA]; BMEA_A1485 [ftsI]; the complex of BMEA_A0311 [acrB] group (BMEA_A0311 [acrB], BMEA_A0328 [acrB], BMEA_A1133 [acrB], BMEA_B0334 [acrB]) + BMEA_A0310 [acrA] group (BMEA_A0310 [acrA], BMEA_A0327 [acrA], BMEA_A1134 [acrA], BMEA_B0335 [acrA]) + BMEA_A0984 [tolC]
- beta-Lactam antibiotics -> BMEA_B0511 [oppA] group (BMEA_B0511 [oppA], BMEA_B0512 [oppA], BMEA_B0510 [oppB], BMEA_B0509 [oppC], BMEA_B0508 [oppF]) (indirect effect)
- BMEA_B0511 [oppA] group -> BMEA_A0917 [nagZ] (indirect effect)

Genes
- BMEA_A0917: Beta-hexosaminidase A precursor [K01207; EC 3.2.1.52]
- BMEA_B0511: Oligopeptide-binding protein oppA precursor [K15580]
- BMEA_B0512: Oligopeptide-binding protein oppA precursor [K15580]
- BMEA_B0510: Hypothetical protein, conserved [K15581]
- BMEA_B0509: binding-protein-dependent transport systems inner membrane component [K15582]
- BMEA_B0508: ABC transporter related protein [K10823]
- BMEA_A0310: efflux transporter, RND family, MFP subunit [K03585]
- BMEA_A0327: efflux transporter, RND family, MFP subunit [K03585]
- BMEA_A1134: efflux transporter, RND family, MFP subunit [K03585]
- BMEA_B0335: efflux transporter, RND family, MFP subunit [K03585]
- BMEA_A0311: acriflavin resistance protein [K18138]
- BMEA_A0328: transporter, hydrophobe/amphiphile efflux-1, HAE1 family protein [K18138]
- BMEA_A1133: acriflavin resistance protein [K18138]
- BMEA_B0334: hydrophobe/amphiphile efflux-1 family protein [K18138]
- BMEA_A0984: type I secretion outer membrane protein, TolC family protein [K12340]
- BMEA_A0124: penicillin-binding protein, 1A family protein [K05366; EC 2.4.99.28, 3.4.16.4]
- BMEA_A0622: penicillin-binding protein, 1A family protein [K05366; EC 2.4.99.28, 3.4.16.4]
- BMEA_A0954: penicillin-binding protein, 1A family protein [K05366; EC 2.4.99.28, 3.4.16.4]
- BMEA_A1485: Penicillin-binding protein 2 [K03587; EC 3.4.16.4]

This pathway is beta-Lactam resistance - Brucella melitensis ATCC 23457.
KEGG pathway bmi01501
Class: Human Diseases > Drug resistance: antimicrobial

The beta-lactam antibiotics are the most widely used group of antibiotics, which exert their effect by interfering with the structural crosslinking of peptidoglycans in bacterial cell walls. Over the past decades, a rapid increase in the number of beta-lactam-resistant clinical isolates is observed. Bacterial resistance to beta-lactam antibiotics can be achieved by any of the following strategies: producing inactivating enzymes called beta-lactamases, altering the beta-lactam targets of penicillin-binding proteins (PBPs), reducing transport of beta-lactams into the periplasmic space via changes in porins, and using the mechanisms for exclusion of beta-lactams by way of efflux pumps. Resistance may result from intrinsic properties of organisms, through gene mutations, and through plasmid- and transposon-specified genes.
